Arginine and proline metabolism in an organism or community that the file does not name
Subsystem of iGC535_HighHCO3 (cristalzucsd/Nitrosomonaseuropaea), a genome-scale metabolic model of an organism or community that the file does not name. It holds 20 reactions and 19 genes.
The model file names no subsystems; reactions are grouped by the subsystem or pathway that their identifiers have in BiGG, VMH, KEGG or MetaCyc, so a group may be only a fragment of its pathway.

- 4-Aminobutanoate + 2-Oxoglutarate => L-Glutamate + Succinic semialdehyde in the cytosol. 4-aminobutyrate transaminase (EC 2.6.1.19), encoded by ALW85_RS07530 or ALW85_RS07450.
- Acetyl-CoA + L-Glutamate => N-Acetyl-L-glutamate + CoA + H+ in the cytosol. N-acetylglutamate synthase (EC 2.3.1.1), encoded by ALW85_RS04065.
- N-Acetyl-L-glutamate + ATP => N-Acetyl-L-glutamyl 5-phosphate + ADP in the cytosol. Acetylglutamate kinase (EC 2.7.2.8), encoded by ALW85_RS05240.
- N-Acetyl-L-glutamate 5-semialdehyde + NADP+ + Phosphate <=> N-Acetyl-L-glutamyl 5-phosphate + H+ + NADPH in the cytosol. N-acetyl-g-glutamyl-phosphate reductase (EC 1.2.1.38), encoded by ALW85_RS07750.
- N2-Acetyl-L-ornithine + 2-Oxoglutarate <=> N-Acetyl-L-glutamate 5-semialdehyde + L-Glutamate in the cytosol. Acetylornithine transaminase (EC 2.6.1.11), encoded by ALW85_RS07530.
- ATP + L-Glutamate => ADP + L-Glutamate 5-phosphate in the cytosol. Glutamate 5-kinase (EC 2.7.2.11), encoded by ALW85_RS06715.
- L-Glutamate 5-phosphate + H+ + NADPH => L-Glutamate 5-semialdehyde + NADP+ + Phosphate in the cytosol. Glutamate-5-semialdehyde dehydrogenase (EC 1.2.1.41), encoded by ALW85_RS11265.
- L-Glutamate 5-semialdehyde <=> 1-Pyrroline-5-carboxylate + H2O + H+ in the cytosol. L-glutamate 5-semialdehyde dehydratase (spontaneous), no gene assigned.
- 1-Pyrroline-5-carboxylate + 2 H+ + NADPH => NADP+ + L-Proline in the cytosol. Pyrroline-5-carboxylate reductase (EC 1.5.1.2), encoded by ALW85_RS02080.
- 1-Pyrroline-5-carboxylate + 2 H+ + NADH => NAD+ + L-Proline in the cytosol. Pyrroline-5-carboxylate reductase(nadh) (EC 1.5.1.2, 1.5.99.8), encoded by ALW85_RS02080.
- H2O + NAD+ + Succinic semialdehyde => 2 H+ + NADH + Succinate in the cytosol. Succinate-semialdehyde dehydrogenase (NAD) (EC 1.2.1.16, 1.2.1.24), encoded by ALW85_RS10410.
- H2O + NADP+ + Succinic semialdehyde => 2 H+ + NADPH + Succinate in the cytosol. Succinate-semialdehyde dehydrogenase (NADP) (EC 1.2.1.16, 1.2.1.79), encoded by ALW85_RS10410.
- 2 ATP + L-Glutamine + H2O + Bicarbonate => 2 ADP + Carbamoyl phosphate + L-Glutamate + 2 H+ + Phosphate in the cytosol. Carbamoyl-phosphate synthase (glutamine-hydrolysing) (EC 6.3.5.5), encoded by ALW85_RS08665 and ALW85_RS08670.
- Carbamoyl phosphate + Ornithine <=> L-Citrulline + H+ + Phosphate in the cytosol. Ornithine carbamoyltransferase (EC 2.1.3.3), encoded by ALW85_RS07525.
- L-Aspartate + ATP + L-Citrulline => AMP + N(omega)-(L-Arginino)succinate + H+ + Diphosphate in the cytosol. Argininosuccinate synthase (EC 6.3.4.5), encoded by ALW85_RS07520.
- N(omega)-(L-Arginino)succinate <=> L-Arginine + Fumarate in the cytosol. Argininosuccinate lyase (EC 4.3.2.1), encoded by ALW85_RS09660.
- Agmatine + H2O => Putrescine + Urea in the cytosol. Agmatinase (EC 3.5.3.11), encoded by ALW85_RS05945.
- 2-Oxoglutarate + Putrescine => 4-Aminobutanal + L-Glutamate in the cytosol. Putrescine Transaminase (EC 2.6.1.29, 2.6.1.82), encoded by ALW85_RS00750.
- S-Adenosylmethioninamine + Putrescine => 5-Methylthioadenosine + H+ + Spermidine in the cytosol. Spermidine synthase (EC 2.5.1.16), encoded by ALW85_RS01830.
- H2O + L-Prolinylglycine => Glycine + L-Proline in the cytosol. Aminopeptidase (pro-gly), encoded by ALW85_RS02330 or ALW85_RS03285.